Cardiolipin Biosynthesis CL(18:0/18:0/22:5(7Z,10Z,13Z,16Z,19Z)/20:4(5Z,8Z,11Z,14Z)) (SMP0078283, PW079299)

Organism: Bos taurus
Category: Metabolic

Summary
Cardiolipin (CL) is an important component of the inner mitochondrial membrane where it constitutes about 20% of the total lipid composition. It is essential for the optimal function of numerous enzymes that are involved in mitochondrial energy metabolism. (Wikipedia) Cardiolipin biosynthesis occurs mainly in the mitochondria, but there also exists an alternative synthesis route for CDP-diacylglycerol that takes place in the endoplasmic reticulum. This second route may supplement this pathway. All membrane-localized enzymes are coloured dark green in the image. First, dihydroxyacetone phosphate (or glycerone phosphate) from glycolysis is used by the cytosolic enzyme glycerol-3-phosphate dehydrogenase [NAD(+)] to synthesize sn-glycerol 3-phosphate. Second, the mitochondrial outer membrane enzyme glycerol-3-phosphate acyltransferase esterifies an acyl-group to the sn-1 position of sn-glycerol 3-phosphate to form 1-acyl-sn-glycerol 3-phosphate (lysophosphatidic acid or LPA). Third, the enzyme 1-acyl-sn-glycerol-3-phosphate acyltransferase converts LPA into phosphatidic acid (PA or 1,2-diacyl-sn-glycerol 3-phosphate) by esterifying an acyl-group to the sn-2 position of the glycerol backbone. PA is then transferred to the inner mitochondrial membrane to continue cardiolipin synthesis. Fourth, magnesium-dependent phosphatidate cytidylyltransferase catalyzes the conversion of PA into CDP-diacylglycerol. Fifth, CDP-diacylglycerol--glycerol-3-phosphate 3-phosphatidyltransferase synthesizes phosphatidylglycerophosphate (PGP). Sixth, phosphatidylglycerophosphatase and protein-tyrosine phosphatase dephosphorylates PGP to form phosphatidylglycerol (PG). Last, cardiolipin synthase catalyzes the synthesis of cardiolipin by transferring a phosphatidyl group from a second CDP-diacylglycerol to PG. It requires a divalent metal cation cofactor.

Proteins
Glycerol-3-phosphate dehydrogenase [NAD(+)], cytoplasmic (GPD1, Q5EA88); Phosphatidate cytidylyltransferase 2 (CDS2, A0JNC1); Dihydroxyacetone phosphate acyltransferase (GNPAT, A4IF87); CDP-diacylglycerol--glycerol-3-phosphate 3-phosphatidyltransferase, mitochondrial (PGS1, Q2KJ28); CRLS1 protein (CRLS1, A5PJS7); Protein tyrosine phosphatase, mitochondrial 1 (PTPMT1, Q2NKZ7); 1-acyl-sn-glycerol-3-phosphate acyltransferase delta (AGPAT4, Q5E9R2)

Metabolites
CDP-DG(18:0/18:0); CDP-DG(22:5(7Z,10Z,13Z,16Z,19Z)/20:4(5Z,8Z,11Z,14Z)); CL(18:0/18:0/22:5(7Z,10Z,13Z,16Z,19Z)/20:4(5Z,8Z,11Z,14Z)); Coenzyme A; Cytidine monophosphate; Cytidine triphosphate; Dihydroxyacetone phosphate; Glycerol 3-phosphate; Hydrogen Ion; LPA(18:0/0:0); NAD; NADH; PA(18:0/18:0); PG(18:0/18:0); PGP(18:0/18:0); Phosphate; Pyrophosphate; Stearoyl-CoA; Water

Reactions
1. NADH + Dihydroxyacetone phosphate + Hydrogen Ion => NAD + Glycerol 3-phosphate; enzyme: Glycerol-3-phosphate dehydrogenase [NAD(+)], cytoplasmic (GPD1)
2. Stearoyl-CoA + Glycerol 3-phosphate => Coenzyme A + LPA(18:0/0:0); enzyme: Dihydroxyacetone phosphate acyltransferase (GNPAT)
3. Stearoyl-CoA + LPA(18:0/0:0) => Coenzyme A + PA(18:0/18:0); enzyme: 1-acyl-sn-glycerol-3-phosphate acyltransferase delta (AGPAT4)
4. Transport: PA(18:0/18:0) [Mitochondrial Outer Membrane] => PA(18:0/18:0) [Mitochondrial Inner Membrane]
5. Cytidine triphosphate + PA(18:0/18:0) => Pyrophosphate + CDP-DG(18:0/18:0); enzyme: Phosphatidate cytidylyltransferase 2 (CDS2); EC 2.7.7.41
6. CDP-DG(18:0/18:0) + Glycerol 3-phosphate => Cytidine monophosphate + PGP(18:0/18:0); enzyme: CDP-diacylglycerol--glycerol-3-phosphate 3-phosphatidyltransferase, mitochondrial (PGS1); EC 2.7.8.5
7. Water + PGP(18:0/18:0) => PG(18:0/18:0) + Phosphate; enzyme: Protein tyrosine phosphatase, mitochondrial 1 (PTPMT1)
8. PG(18:0/18:0) + CDP-DG(22:5(7Z,10Z,13Z,16Z,19Z)/20:4(5Z,8Z,11Z,14Z)) => Cytidine monophosphate + CL(18:0/18:0/22:5(7Z,10Z,13Z,16Z,19Z)/20:4(5Z,8Z,11Z,14Z)); enzyme: CRLS1 protein (CRLS1)

Linked pathways
Glycolysis via Dihydroxyacetone phosphate